Path2Models BMID000000140245: Reactions with no subsystem (part 2 of 9)
Organism: Mycobacterium rhodesiae (strain NBB3)
943 reactions and 1092 genes.

reaction | equation | compartment | EC | gene rule | PMID
MNXR62292_i | 6 H(+) + mycobacterial arabinogalactan primed with arabinofuran + 3 trans,octacis-decaprenyl phosphate <-> [β-D-galactofuranosyl-(1→5)-β-D-galactofuranosyl-(1→6)]14-β-D-galactofuranosyl-(1→5)-β-D-galactofuranosyl-(1→4)--L-rhamnopyranosyl-(1→3)-N-acetyl-α-D-glucosaminyl-diphospho-trans,octacis-decaprenol + 3 trans,octacis-decaprenylphospho-beta-D-arabinofuranose | intracellular | 2.4.2.46 | MetaCyc_GI37_1950_MONOMER | -
MNXR62286_i | 28 H(+) + [β-D-galactofuranosyl-(1→5)-β-D-galactofuranosyl-(1→6)]14-β-D-galactofuranosyl-(1→5)-β-D-galactofuranosyl-(1→4)--L-rhamnopyranosyl-(1→3)-N-acetyl-α-D-glucosaminyl-diphospho-trans,octacis-decaprenol + 28 UDP <-> 28 UDP-alpha-D-galactofuranose + β-D-galactofuranosyl-(1→5)-β-D-galactofuranosyl-(1→4)-α-L-rhamnopyranosyl-(1→3)-N-acetyl-α-D-glucosaminyl-diphospho-trans,octacis-decaprenol | intracellular | 2.4.1.288 | MetaCyc_GI37_1932_MONOMER | -
MNXR62285_i | H(+) + UDP + β-D-galactofuranosyl-(1→5)-β-D-galactofuranosyl-(1→4)-α-L-rhamnopyranosyl-(1→3)-N-acetyl-α-D-glucosaminyl-diphospho-trans,octacis-decaprenol <-> β-D-galactofuranosyl-(1→4)-α-L-rhamnopyranosyl-(1→3)-N-acetyl-α-D-glucosaminyl-diphospho-trans,octacis-decaprenol + UDP-alpha-D-galactofuranose | intracellular | 2.4.1.- | MetaCyc_GI37_1964_MONOMER | -
MNXR62284_i | H(+) + β-D-galactofuranosyl-(1→4)-α-L-rhamnopyranosyl-(1→3)-N-acetyl-α-D-glucosaminyl-diphospho-trans,octacis-decaprenol + UDP <-> α-L-rhamnopyranosyl-(1→3)-N-acetyl-α-D-glucosaminyl-diphospho-trans,octacis-decaprenol + UDP-alpha-D-galactofuranose | intracellular | 2.4.1.- | MetaCyc_GI37_1964_MONOMER | -
MNXR62283_i | H(+) + α-L-rhamnopyranosyl-(1→3)-N-acetyl-α-D-glucosaminyl-diphospho-trans,octacis-decaprenol + dTDP <-> N-acetyl-alpha-D-glucosaminyl-1-diphospho-trans,octacis-decaprenol + dTDP-6-deoxy-beta-L-mannose | intracellular | 2.4.1.- | MetaCyc_GI37_425_MONOMER | -
MNXR61387_i: UDP-N-acetyl-alpha-D-glucosamine:trans,octacis-decaprenyl-phosphate N-acetylglucosaminephosphotransferase | trans,octacis-decaprenyl phosphate + UDP-N-acetyl-alpha-D-glucosamine(2-) <-> N-acetyl-alpha-D-glucosaminyl-1-diphospho-trans,octacis-decaprenol + UMP(2-) | intracellular | 2.7.8.35 | MetaCyc_GI37_3819_MONOMER | -
MNXR37391_i | ditrans,octacis-undecaprenyl phosphate + UDP-N-acetylmuramoyl-L-alanyl-γ-D-glutamyl-L-lysyl-D-alanine <-> N-acetylmuramoyl-L-alanyl-γ-D-glutamyl-L-lysyl- D-alanyl-diphosphoundecaprenol + UMP(2-) | intracellular | 2.7.8.13 | MetaCyc_GI37_4542_MONOMER | -
MNXR62354_i | H(+) + N-acetylmuramoyl-L-alanyl-D-glutamyl-L-lysyl-D-alanine-diphosphoundecaprenyl-N-acetylglucosamine + UDP <-> N-acetylmuramoyl-L-alanyl-γ-D-glutamyl-L-lysyl- D-alanyl-diphosphoundecaprenol + UDP-N-acetyl-alpha-D-glucosamine(2-) | intracellular | 2.4.1.227 | MetaCyc_GI37_4545_MONOMER | -
MNXR61204_i: UDP-N-acetyl-D-glucosamine:1D-myo-inositol 3-phosphate alpha-D-glycosyltransferase | H(+) + UDP + 1D-myo-inositol 2-acetamido-2-deoxy-alpha-D-glucopyranoside 3-phosphate(2-) <-> UDP-N-acetyl-alpha-D-glucosamine(2-) + 1D-myo-inositol 3-phosphate(2-) | intracellular | 2.4.1.250 | MetaCyc_GI37_1122_MONOMER | -
MNXR62270_i | H(+) + N-acetylglucosamine--N-acetylmuramyl-(pentapeptide) pyrophosphoryl-decaprenol + UDP <-> N-acetylmuramoyl-pentapeptide-diphospho-decaprenol + UDP-N-acetyl-alpha-D-glucosamine(2-) | intracellular | 2.4.1.227 | MetaCyc_GI37_4545_MONOMER | -
MNXR62269_i | UDP-N-acetylmuramoyl-L-alanyl-D-glutamyl-6-carboxy-L-lysyl-D-alanyl-D-alanine + trans,octacis-decaprenyl phosphate <-> N-acetylmuramoyl-pentapeptide-diphospho-decaprenol + UMP(2-) | intracellular | 2.7.8.- | MetaCyc_GI37_4542_MONOMER | -
MNXR36198_i | UDP-N-acetylmuramoyl-L-alanyl-gamma-D-glutamyl-L-lysyl-D-alanyl-D-alanine(3-) + ditrans,octacis-undecaprenyl phosphate <-> undecaprenyldiphosphonato-N-acetylmuramoyl-L-alanyl-D-gamma-glutamyl-L-lysyl-D-alanyl-D-alanine + UMP(2-) | intracellular | 2.7.8.13 | MetaCyc_GI37_4542_MONOMER | -
MNXR61348_i: RXN-11078.c | H(+) + trans,octacis-decaprenyl phosphate + 5-phosphoribosyl diphosphate <-> diphosphate(3-) + trans,octacis-decaprenylphospho-beta-D-ribofuranose 5-phosphate | intracellular | 2.4.2.45 | MetaCyc_GI37_1934_MONOMER | -
MNXR62287_i | trans,octacis-decaprenylphospho-beta-D-ribofuranose + phosphate <-> trans,octacis-decaprenylphospho-beta-D-ribofuranose 5-phosphate + H2O | intracellular | - | - | -
MNXR8828_i: GTP:GTP guanylyltransferase | 2 diphosphate(3-) + c-di-GMP(2-) <-> 2 GTP | intracellular | 2.7.7.65 | MetaCyc_GI37_6079_MONOMER | -
MNXR55151_i | H(+) + diphosphate(3-) + AMP + desacetylmycothiol <-> ATP + 6-(alpha-D-glucosazaniumyl)-1D-myo-inositol + L-cysteine zwitterion | intracellular | 6.3.1.13 | MetaCyc_GI37_5122_MONOMER | -
MNXR20243_i | O-phosphonato-L-homoserine(2-) + L-cysteine zwitterion <-> L-cystathionine dizwitterion + phosphate | intracellular | 2.5.1.- | MetaCyc_GI37_3511_MONOMER or MetaCyc_GI37_5882_MONOMER | -
MNXR21031_i | (5-hydroxyindol-3-yl)acetaldehyde + L-cysteine zwitterion <-> 5-hydroxyindole thiazolidine carboxylate + H2O | intracellular | - | - | -
MNXR49832_i | L-cysteine zwitterion + a [ThiI sulfur-carrier protein]-L-cysteine <-> a [ThiI sulfur-carrier protein]-S-sulfanylcysteine + L-alanine zwitterion | intracellular | 2.8.1.7 | MetaCyc_GI37_1967_MONOMER or MetaCyc_GI37_5945_MONOMER | -
MNXR24016_i | a ThiI sulfur-carrier protein + AMP + a thiocarboxy-adenylated-[ThiS-Protein] <-> a [ThiI sulfur-carrier protein]-S-sulfanylcysteine + a carboxy-adenylated-[ThiS sulfur-carrier protein] | intracellular | - | - | -
MNXR22265_i | AMP + an L-cysteine desulfurase + a thiocarboxy-adenylated-[ThiS-Protein] <-> an [L-cysteine desulfurase]-S-sulfanyl-L-cysteine + a carboxy-adenylated-[ThiS sulfur-carrier protein] | intracellular | - | - | -
MNXR49618_i | an L-cysteine desulfurase + S-sulfanyl-[acceptor] <-> an [L-cysteine desulfurase]-S-sulfanyl-L-cysteine + a sulfur acceptor | intracellular | - | MetaCyc_GI37_1967_MONOMER or MetaCyc_GI37_5945_MONOMER | -
MNXR24160_i | L-cysteine zwitterion + an L-cysteine desulfurase <-> L-alanine zwitterion + an [L-cysteine desulfurase]-S-sulfanyl-L-cysteine | intracellular | 2.8.1.7 | MetaCyc_GI37_1967_MONOMER or MetaCyc_GI37_5945_MONOMER | -
MNXR62633_i | H(+) + L-cysteine zwitterion + a sulfur acceptor <-> L-alanine zwitterion + S-sulfanyl-[acceptor] | intracellular | 2.8.1.7 | MetaCyc_GI37_1967_MONOMER or MetaCyc_GI37_5945_MONOMER | -
MNXR49040_i | H(+) + biotin + 2 5'-deoxyadenosine + 2 L-methionine zwitterion + an unsulfurated sulfur acceptor <-> dethiobiotin(1-) + 2 S-adenosyl-L-methionine + S-sulfanyl-[acceptor] | intracellular | 2.8.1.6 | MetaCyc_GI37_5228_MONOMER | -
MNXR64212_i | H(+) + S-adenosyl-L-homocysteine + a tRNA containing 5-methyluridine54 <-> S-adenosyl-L-methionine + a tRNA uridine54 | intracellular | 2.1.1.35 | MetaCyc_GI37_5542_MONOMER | -
MNXR37815_i | H(+) + S-adenosyl-L-homocysteine + cobalt-precorrin-3 <-> S-adenosyl-L-methionine + cobalt-precorrin-2 | intracellular | 2.1.1.151 | - | -
MNXR20521_i | H(+) + S-adenosyl-L-homocysteine + tylosin <-> macrocin + S-adenosyl-L-methionine | intracellular | 2.1.1.101 | MetaCyc_GI37_313_MONOMER or MetaCyc_GI37_314_MONOMER or MetaCyc_GI37_317_MONOMER | -
MNXR63990_i | 2 5'-deoxyadenosine + 2 L-methionine zwitterion + a [lipoyl-carrier protein] N6-lipoyl-L-lysine <-> 2 S-adenosyl-L-methionine + a [lipoyl-carrier protein] N6-octanoyl-L-lysine + 2 hydrogen sulfide | intracellular | 2.8.1.8 | MetaCyc_GI37_4482_MONOMER | -
MNXR63989_i | an octanoyl-[acp] + lipoylprotein <-> a [lipoyl-carrier protein] N6-octanoyl-L-lysine + holo-[acyl-carrier protein] | intracellular | 2.3.1.181 | MetaCyc_GI37_4483_MONOMER | -
MNXR63877_i | ATP + octanoate + lipoylprotein <-> diphosphate(3-) + AMP + a [lipoyl-carrier protein] N6-octanoyl-L-lysine | intracellular | - | - | -
MNXR63932_i | H(+) + a 1,2-diacylglycerol-3-phosphate + CTP(3-) <-> diphosphate(3-) + a CDP-2,3,4-saturated-diacylglycerol | intracellular | 2.7.7.41 | MetaCyc_GI37_6317_MONOMER | -
MNXR24304_i | diphosphate(3-) + AMP + MONOMER0-4166 + phosphate <-> carbamoyl phosphate(2-) + EG10487-MONOMER + ATP | intracellular | 2.1.3.- | MetaCyc_GI37_5607_MONOMER | -
MNXR23556_i | carbamoyl phosphate(2-) + L-canaline <-> O-ureidohomoserine + phosphate | intracellular | 2.1.3.- | MetaCyc_GI37_4657_MONOMER | -
MNXR20784_i | H(+) + canavaninosuccinate + diphosphate(3-) + AMP <-> O-ureidohomoserine + ATP + L-aspartate(1-) | intracellular | 6.3.4.5 | MetaCyc_GI37_4659_MONOMER | -
MNXR55084_i | H(+) + succinate(2-) + Iminoaspartate <-> L-aspartate(1-) + fumarate(2-) | intracellular | 1.4.3.-, 1.4.3.16 | MetaCyc_GI37_5222_MONOMER | -
MNXR22505_i | L-canavanine + fumarate(2-) <-> canavaninosuccinate | intracellular | 4.3.2.1 | MetaCyc_GI37_2901_MONOMER or MetaCyc_GI37_2923_MONOMER or MetaCyc_GI37_4660_MONOMER | -
MNXR52112_i | succinate(2-) + a menaquinone <-> a menaquinol + fumarate(2-) | intracellular | 1.3.5.4 | MetaCyc_GI37_174_MONOMER or MetaCyc_GI37_1467_MONOMER or MetaCyc_GI37_2289_MONOMER or MetaCyc_GI37_3148_MONOMER or MetaCyc_GI37_3908_MONOMER or MetaCyc_GI37_3913_MONOMER or MetaCyc_GI37_4232_MONOMER or MetaCyc_GI37_4251_MONOMER or MetaCyc_GI37_4728_MONOMER or MetaCyc_GI37_4798_MONOMER or MetaCyc_GI37_6260_MONOMER | -
MNXR52426_i | 2 H(+) + nitrite + H2O + a menaquinone <-> 2 H(+) + nitrate + a menaquinol | intracellular | 1.7.5.1 | MetaCyc_GI37_6016_MONOMER or MetaCyc_GI37_6018_MONOMER or MetaCyc_GI37_6019_MONOMER | -
MNXR52452_i | a menaquinol + oxaloacetate <-> a menaquinone + (S)-malate | intracellular | 1.1.5.4 | - | -
MNXR62553_i | H2O + dinitrogen oxide + a menaquinone <-> 2 nitric oxide + a menaquinol | intracellular | 1.7.5.2 | MetaCyc_GI37_865_MONOMER | -
MNXR63934_i | protoporphyrinogen(2-) + 3 a menaquinone <-> 3 a menaquinol + Protoporphyrin | intracellular | 1.3.5.3 | - | -
MNXR62051_i | H2O + nitric oxide + ferricytochrome c <-> 2 H(+) + nitrite + a reduced c-type cytochrome | intracellular | 1.7.2.1 | - | -
MNXR62554_i | H2O + 2 ferricytochrome c + dinitrogen <-> 2 H(+) + 2 a reduced c-type cytochrome + dinitrogen oxide | intracellular | 1.7.2.4 | - | -
MNXR63083_i | 3 H(+) + a reduced c-type cytochrome + nitric oxide <-> ferricytochrome c + hydroxylamine | intracellular | 1.7.2.- | - | -
MNXR61976_i | H2O + 2 ferricytochrome c + hydroxylamine <-> 5 H(+) + nitrite + 2 a reduced c-type cytochrome | intracellular | 1.7.2.- | - | -
MNXR61914_i | 2 H2O + 4 ferricytochrome c <-> 4 a reduced c-type cytochrome + dioxygen | intracellular | 1.9.3.1 | MetaCyc_GI37_186_MONOMER or MetaCyc_GI37_4505_MONOMER or MetaCyc_GI37_5188_MONOMER or MetaCyc_GI37_5967_MONOMER | -
MNXR63084_i | a reduced c-type cytochrome + an oxidized cytochrome c554 <-> a reduced cytochrome c554 + ferricytochrome c | intracellular | - | - | -
MNXR62050_i | H2O + 2 ferricytochrome c + dinitrogen oxide <-> 2 H(+) + 2 a reduced c-type cytochrome + 2 nitric oxide | intracellular | 1.7.2.5 | MetaCyc_GI37_865_MONOMER | -
MNXR22275_i | H2O + 2 an oxidized pseudoazurin + dinitrogen oxide <-> 2 H(+) + a reduced pseudoazurin + 2 nitric oxide | intracellular | 1.7.9.- | MetaCyc_GI37_865_MONOMER | -
MNXR4893_i: superoxide:superoxide oxidoreductase | 2 H(+) + 2 superoxide <-> hydrogen peroxide + dioxygen | intracellular | 1.15.1.1 | MetaCyc_GI37_1235_MONOMER or MetaCyc_GI37_1460_MONOMER | -
MNXR4244_i: L-phenylalanine,tetrahydrobiopterin:oxygen oxidoreductase(4-hydroxylating) | 5,6,7,8-tetrahydrobiopterin + dioxygen + L-phenylalanine <-> 4a-hydroxytetrahydrobiopterin + L-tyrosine zwitterion | intracellular | 1.14.16.1 | - | -
MNXR37718_i | 4a-hydroxytetrahydrobiopterin <-> H2O + 7,8-dihydrobiopterin | intracellular | 4.2.1.96 | MetaCyc_GI37_3625_MONOMER | -
MNXR37719_i | 5,6,7,8-tetrahydrobiopterin + NAD(+) <-> H(+) + NADH(2-) + 7,8-dihydrobiopterin | intracellular | 1.5.1.- | - | -
MNXR22917_i | H(+) + NADH(2-) + a [2-oxoglutarate dehydrogenase E2 protein] N6-lipoyl-L-lysine <-> a [2-oxoglutarate dehydrogenase E2 protein] N6-dihydrolipoyl-L-lysine + NAD(+) | intracellular | 1.8.1.4 | MetaCyc_GI37_3710_MONOMER | -
MNXR63852_i | H(+) + a [2-oxoglutarate dehydrogenase E2 protein] N6-dihydrolipoyl-L-lysine + succinyl-CoA <-> CoA + a [2-oxoglutarate dehydrogenase E2 protein] N6-S-succinyldihydrolipoyl-L-lysine | intracellular | 2.3.1.61 | MetaCyc_GI37_3710_MONOMER | -
MNXR19607_i | 2 H(+) + a [2-oxoglutarate dehydrogenase E2 protein] N6-lipoyl-L-lysine + 2-oxoglutarate <-> a [2-oxoglutarate dehydrogenase E2 protein] N6-S-succinyldihydrolipoyl-L-lysine + CO(2) | intracellular | 1.2.4.2 | MetaCyc_GI37_3710_MONOMER | -
MNXR24531_i | CoA + CO(2) + a 3-oxo-behenoyl-[acp] <-> icosanoyl-CoA(4-) + a malonyl-[acp] | intracellular | 2.3.1.41 | MetaCyc_GI37_14_MONOMER or MetaCyc_GI37_15_MONOMER or MetaCyc_GI37_491_MONOMER or MetaCyc_GI37_649_MONOMER or MetaCyc_GI37_960_MONOMER or MetaCyc_GI37_4327_MONOMER or MetaCyc_GI37_4427_MONOMER or MetaCyc_GI37_4428_MONOMER or MetaCyc_GI37_4893_MONOMER or MetaCyc_GI37_6081_MONOMER | -
MNXR64018_i | a cis-delta19-C38:1-[acp] + a malonyl-[acp] <-> a cis-delta21-3-oxo-C40:1-[acp] + CO(2) + holo-[acyl-carrier protein] | intracellular | 2.3.1.41 | - | -
MNXR64043_i | H(+) + a cis-delta21-3-oxo-C40:1-[acp] + NADPH <-> a cis-delta21-3-hydroxyC40:1-[acp] + NADP(+) | intracellular | 1.1.1.100 | MetaCyc_GI37_4061_MONOMER | -
MNXR24502_i | a cis-delta21-3-hydroxyC40:1-[acp] <-> a trans-delta2-cis-delta21-C40:2-[acp] + H2O | intracellular | - | - | -
MNXR24546_i | a cis,cis-delta3,21-C40:2-[acp] <-> a trans-delta2-cis-delta21-C40:2-[acp] | intracellular | - | - | -
MNXR37828_i | 3 H(+) + NADP(+) + divinyl protochlorophyllide a <-> NADPH + 131-oxo-magnesium-protoporphyrin IX 13-monomethyl ester | intracellular | 1.14.13.- | - | -
MNXR37827_i | 3 H(+) + NADP(+) + 131-oxo-magnesium-protoporphyrin IX 13-monomethyl ester <-> NADPH + 131-hydroxy-magnesium-protoporphyrin IX 13-monomethyl ester | intracellular | 1.14.13.- | - | -
MNXR52397_i | H2O + NADPH + magnesium-protoporphyrin IX 13-monomethyl ester <-> 3 H(+) + NADP(+) + 131-hydroxy-magnesium-protoporphyrin IX 13-monomethyl ester | intracellular | 1.14.13.- | - | -
MNXR55919_i: squalene synthase | H(+) + 2 Farnesyl diphosphate + NADPH <-> 2 diphosphate(3-) + squalene + NADP(+) | intracellular | 2.5.1.21 | MetaCyc_GI37_3649_MONOMER | -
MNXR35716_i: NADPH2:quinone oxidoreductase | a quinone + NADPH <-> NADP(+) + semiquinone | intracellular | 1.6.5.5 | MetaCyc_GI37_227_MONOMER | -
MNXR62581_i | H(+) + plastoquinone-9 + NADPH <-> plastoquinol-9 + NADP(+) | intracellular | 1.6.5.2 | MetaCyc_GI37_1968_MONOMER or MetaCyc_GI37_5919_MONOMER | -
MNXR22015_i | plastoquinol-9 + 9,9',15-tri-cis-zeta-carotene <-> plastoquinone-9 + 15,9'-di-cis-phytofluene | intracellular | 1.3.5.5 | MetaCyc_GI37_3648_MONOMER | -
MNXR22014_i | plastoquinol-9 + 15,9'-di-cis-phytofluene <-> plastoquinone-9 + 15-cis-phytoene | intracellular | 1.3.5.5 | MetaCyc_GI37_3648_MONOMER | -
MNXR21412_i | 2 plastoquinol-9 + 9,9',15-tri-cis-zeta-carotene <-> 2 plastoquinone-9 + 15-cis-phytoene | intracellular | 1.3.5.5 | MetaCyc_GI37_3648_MONOMER | -
MNXR62927_i | 2 trans,trans,cis-Geranylgeranyl diphosphate <-> 2 diphosphate(3-) + 15-cis-phytoene | intracellular | 2.5.1.32 | MetaCyc_GI37_3649_MONOMER | -
MNXR63935_i | Dimethylallyl diphosphate + polynucleotide <-> diphosphate(3-) + a tRNA containing N6-dimethylallyladenosine | intracellular | 2.5.1.75 | MetaCyc_GI37_5583_MONOMER | -
MNXR55232_i | 2-Amino-4-hydroxy-6-hydroxymethyl-7,8-dihydropteridine diphosphate + 4-(β-D-ribofuranosyl)aminobenzene-5'-phosphate <-> 2 H(+) + diphosphate(3-) + 7,8-H2pterin-6-yl-methyl-4-(β-D-ribofuranosyl)aminobenzene 5'-phosphate | intracellular | - | MetaCyc_GI37_2190_MONOMER or MetaCyc_GI37_3670_MONOMER | -
MNXR20176_i | a biotinylated [BCCP monomer] + diphosphate(3-) + AMP <-> a [biotin-carboxyl-carrier protein monomer] + ATP + biotin | intracellular | 6.3.4.15 | MetaCyc_GI37_435_MONOMER | -
MNXR60567_i: geranylgeranyl-diphosphate:geranylgeranyl-diphosphate geranylgeranyltransferase | 2 Geranylgeranyl diphosphate <-> 2 diphosphate(3-) + all-trans-phytoene | intracellular | 2.5.1.-, 2.5.1.99 | MetaCyc_GI37_3649_MONOMER | -
MNXR62641_i | 2 H(+) + 2-Methyl-4-amino-5-hydroxymethylpyrimidine diphosphate + (R,Z)- 2-(2-carboxy-4-methylthiazol-5(2H)-ylidene)ethyl phosphate <-> diphosphate(3-) + CO(2) + thiamine(1+) monophosphate(2-) | intracellular | 2.5.1.3 | MetaCyc_GI37_1261_MONOMER | -
MNXR37630_i | H2O + carbonyl sulfide <-> H(+) + CO(2) + hydrogen sulfide | intracellular | - | - | -
MNXR61625_i | CoA + 2-oxoglutarate + NAD(+) <-> NADH(2-) + CO(2) + succinyl-CoA | intracellular | - | MetaCyc_GI37_3710_MONOMER | -
MNXR64196_i | H2O + (S)-2,3,4,5-tetrahydrodipicolinate(2-) + succinyl-CoA <-> CoA + L-2-succinylamino-6-oxoheptanedioate(3-) | intracellular | 2.3.1.117 | MetaCyc_GI37_3662_MONOMER | -
MNXR61980_i | CoA + O-succinyl-L-homoserinate(1-) <-> L-homoserine zwitterion + succinyl-CoA | intracellular | 2.3.1.46 | - | -
MNXR63213_i | CoA + 3-oxoadipyl-CoA(5-) <-> acetyl-CoA(4-) + succinyl-CoA | intracellular | 2.3.1.174 | MetaCyc_GI37_2610_MONOMER | -
MNXR64187_i | ADP + phosphate + succinyl-CoA <-> CoA + succinate(2-) + ATP | intracellular | 6.2.1.5 | MetaCyc_GI37_3308_MONOMER or MetaCyc_GI37_3309_MONOMER | -
MNXR3074_i | D-threo-isocitrate(3-) <-> succinate(2-) + glyoxylate | intracellular | 4.1.3.1 | MetaCyc_GI37_1174_MONOMER or MetaCyc_GI37_4975_MONOMER | -
MNXR22522_i | 2 H2O + acetyl-CoA(4-) <-> 5 H(+) + CoA + glyoxylate | intracellular | - | - | -
MNXR62931_i | H(+) + 2-iminoacetate + H2O <-> NH4(+) + glyoxylate | intracellular | 1.4.3.19 | - | -
MNXR8029_i: sarcosine:oxygen oxidoreductase (deaminating) | H2O + sarcosine + dioxygen <-> hydrogen peroxide + methylammonium + glyoxylate | intracellular | 1.4.3.19 | MetaCyc_GI37_1259_MONOMER | -
MNXR8030_i: N-ethylglycine:oxygen oxidoreductase (deaminating) | H2O + N-ethylglycine zwitterion + dioxygen <-> hydrogen peroxide + glyoxylate + ethylamine | intracellular | 1.4.3.19 | MetaCyc_GI37_1259_MONOMER | -
MNXR33128_i: thiocyanate aminohydrolase | H(+) + 2 H2O + isothiocyanic acid <-> NH4(+) + H2O + carbonyl sulfide | intracellular | 3.5.5.8 | MetaCyc_GI37_4868_MONOMER | -
MNXR1423_i: D-alanine:oxygen oxidoreductase (deaminating) | NH4(+) + hydrogen peroxide + pyruvate <-> D-alanine zwitterion + H2O + dioxygen | intracellular | 1.4.3.19, 1.4.3.3 | MetaCyc_GI37_1259_MONOMER | -
MNXR612_i: D-Ala-D-Ala dipeptidase | H2O + D-alanyl-D-alanine <-> 2 D-alanine zwitterion | intracellular | 3.4.13.22, 3.4.17.14 | MetaCyc_GI37_2357_MONOMER | -
MNXR60968_i: UDP-N-acetylmuramoyl-L-alanyl-D-glutamyl-6-carboxy-L-lysyl-D-alanyl-D-alanine carboxypeptidase | D-alanine zwitterion + UDP-N-acetylmuramoyl-L-alanyl-D-glutamyl-meso-2,6-diaminoheptanedioate-D-alanine(4-) <-> UDP-N-acetylmuramoyl-L-alanyl-D-glutamyl-6-carboxy-L-lysyl-D-alanyl-D-alanine + H2O | intracellular | 3.4.17.8 | MetaCyc_GI37_512_MONOMER or MetaCyc_GI37_2181_MONOMER or MetaCyc_GI37_3661_MONOMER or MetaCyc_GI37_5848_MONOMER or MetaCyc_GI37_5849_MONOMER | -
MNXR62348_i | a peptidoglycan dimer (meso-diaminopimelate containing) + 2 H2O <-> a peptidoglycan with D,D cross-links (meso-diaminopimelate containing) + 2 D-alanine zwitterion + Undecaprenyl diphosphate | intracellular | 3.4.16.4 | MetaCyc_GI37_512_MONOMER or MetaCyc_GI37_2181_MONOMER or MetaCyc_GI37_3661_MONOMER or MetaCyc_GI37_5848_MONOMER or MetaCyc_GI37_5849_MONOMER | -
MNXR62358_i | H(+) + a peptidoglycan with D,D cross-link (E. faecium) + 4 D-alanine zwitterion + Undecaprenyl diphosphate <-> 2 a peptidoglycan dimer (E. faeciums) + 3 H2O | intracellular | 3.4.16.4 | MetaCyc_GI37_512_MONOMER or MetaCyc_GI37_2181_MONOMER or MetaCyc_GI37_3661_MONOMER or MetaCyc_GI37_5848_MONOMER or MetaCyc_GI37_5849_MONOMER | -
MNXR62278_i | H(+) + a peptidoglycan with D,D cross-link (S. aureus) + 4 D-alanine zwitterion + Undecaprenyl diphosphate <-> 2 a peptidoglycan dimer (S. aureus) + 3 H2O | intracellular | 3.4.16.4 | MetaCyc_GI37_512_MONOMER or MetaCyc_GI37_2181_MONOMER or MetaCyc_GI37_3661_MONOMER or MetaCyc_GI37_5848_MONOMER or MetaCyc_GI37_5849_MONOMER | -
MNXR35070_i | D-alanine zwitterion + UDP-N-acetylmuramoyl-L-alanyl-γ-D-glutamyl-L-lysyl-D-alanine <-> UDP-N-acetylmuramoyl-L-alanyl-gamma-D-glutamyl-L-lysyl-D-alanyl-D-alanine(3-) + H2O | intracellular | 3.4.17.14 | MetaCyc_GI37_512_MONOMER or MetaCyc_GI37_2181_MONOMER or MetaCyc_GI37_3661_MONOMER or MetaCyc_GI37_5848_MONOMER or MetaCyc_GI37_5849_MONOMER | -
MNXR26369_i | H(+) + UDP-N-acetylmuramoyl-L-alanyl-gamma-D-glutamyl-L-lysyl-D-alanyl-D-alanine(3-) + ADP + phosphate <-> ATP + D-alanyl-D-alanine + UDP-N-acetylmuramoyl-L-alanyl-D-gamma-glutamyl-L-lysine(3-) | intracellular | 6.3.2.10 | MetaCyc_GI37_4541_MONOMER | -
MNXR19851_i | D-alanine zwitterion + a N-acetylglucosamine--N-acetylmuramyl-(tetrapeptide) pyrophosphoryl-undecaprenol <-> a lipid II + H2O | intracellular | 3.4.16.4 | MetaCyc_GI37_512_MONOMER or MetaCyc_GI37_2181_MONOMER or MetaCyc_GI37_3661_MONOMER or MetaCyc_GI37_5848_MONOMER or MetaCyc_GI37_5849_MONOMER | -
MNXR21182_i | 4 H2O + 2 a peptidoglycan dimer (mycobacteria) <-> H(+) + a peptidoglycan with D,D cross-links (mycobacteria) + 4 D-alanine zwitterion + ω, mono-trans,octa-cis-decaprenyl diphosphate | intracellular | - | MetaCyc_GI37_2127_MONOMER | -
MNXR21372_i | H(+) + ω, mono-trans,octa-cis-decaprenyl diphosphate + a peptidoglycan dimer (mycobacteria) <-> 2 N-acetylglucosamine--N-acetylmuramyl-(pentapeptide) pyrophosphoryl-decaprenol | intracellular | 2.4.1.- | MetaCyc_GI37_2127_MONOMER | -
MNXR21181_i | 4 H2O + 2 a peptidoglycan dimer (mycobacteria) <-> H(+) + a peptidoglycan with L,D cross-links (mycobacteria) + 4 D-alanine zwitterion + ω, mono-trans,octa-cis-decaprenyl diphosphate | intracellular | - | MetaCyc_GI37_4933_MONOMER | -
MNXR62356_i | H(+) + a peptidoglycan tetramer with L,D cross-links (L-lys-D-Asn-L-Lys) + 4 D-alanine zwitterion + Undecaprenyl diphosphate <-> 2 a peptidoglycan dimer (tetrapeptide) + 3 H2O | intracellular | 3.4.16.- | - | -
MNXR62355_i | H(+) + a peptidoglycan dimer (tetrapeptide) + Undecaprenyl diphosphate <-> 2 N-acetylmuramoyl-L-alanyl-D-isoglutaminyl-N-(β-D-asparaginyl)-L-lysyl-D-alanine-diphosphoundecaprenyl-N-acetylglucosamine | intracellular | 2.4.1.129 | - | -
MNXR21402_i | N-acetylmuramoyl-L-alanyl-D-isoglutaminyl-N-(β-D-asparatyl)-L-lysyl-D-alanine-diphosphoundecaprenyl-N-acetylglucosamine + NH4(+) <-> N-acetylmuramoyl-L-alanyl-D-isoglutaminyl-N-(β-D-asparaginyl)-L-lysyl-D-alanine-diphosphoundecaprenyl-N-acetylglucosamine + H2O | intracellular | - | - | -
MNXR61525_i | undecaprenyldiphosphonato-N-acetyl-(N-acetylglucosaminyl)muramoyl-L-alanyl-gamma-D-glutamyl-L-lysyl-D-alanyl-D-alanine + peptidoglycan <-> peptidoglycan + Undecaprenyl diphosphate | intracellular | 2.4.1.129 | - | -
MNXR61806_i | H2O + peptidoglycan <-> N-acetylmuramate + a peptide | intracellular | 3.4.24.32, 3.5.1.28 | MetaCyc_GI37_965_MONOMER or MetaCyc_GI37_1807_MONOMER or MetaCyc_GI37_2067_MONOMER | -
MNXR61742_i | protein polypeptide chain <-> a peptide | intracellular | 3.4.11.15, 3.4.11.20, 3.4.11.21, 3.4.11.3, 3.4.11.6, 3.4.18.1, 3.4.21.-, 3.4.21.1, 3.4.21.10, 3.4.21.100, 3.4.21.102, 3.4.21.103, 3.4.21.106, 3.4.21.107, 3.4.21.108, 3.4.21.109, 3.4.21.112, 3.4.21.117, 3.4.21.118, 3.4.21.12, 3.4.21.19, 3.4.21.2, 3.4.21.20, 3.4.21.25, 3.4.21.26, 3.4.21.3, 3.4.21.34, 3.4.21.35, 3.4.21.36, 3.4.21.37, 3.4.21.39, 3.4.21.4, 3.4.21.48, 3.4.21.49, 3.4.21.50, 3.4.21.53, 3.4.21.57, 3.4.21.59, 3.4.21.61, 3.4.21.62, 3.4.21.63, 3.4.21.64, 3.4.21.65, 3.4.21.66, 3.4.21.67, 3.4.21.70, 3.4.21.71, 3.4.21.76, 3.4.21.78, 3.4.21.79, 3.4.21.80, 3.4.21.81, 3.4.21.82, 3.4.21.90, 3.4.21.91, 3.4.21.92, 3.4.21.93, 3.4.21.94, 3.4.21.96, 3.4.21.97, 3.4.21.99, 3.4.22.1, 3.4.22.10, 3.4.22.15, 3.4.22.16, 3.4.22.2, 3.4.22.25, 3.4.22.27, 3.4.22.3, 3.4.22.30, 3.4.22.31, 3.4.22.32, 3.4.22.33, 3.4.22.34, 3.4.22.35, 3.4.22.37, 3.4.22.38, 3.4.22.39, 3.4.22.41, 3.4.22.42, 3.4.22.43, 3.4.22.44, 3.4.22.46, 3.4.22.47, 3.4.22.48, 3.4.22.50, 3.4.22.51, 3.4.22.52, 3.4.22.6, 3.4.22.67, 3.4.22.7, 3.4.22.8, 3.4.23.1, 3.4.23.12, 3.4.23.16, 3.4.23.18, 3.4.23.19, 3.4.23.2, 3.4.23.20, 3.4.23.21, 3.4.23.22, 3.4.23.23, 3.4.23.24, 3.4.23.25, 3.4.23.26, 3.4.23.28, 3.4.23.29, 3.4.23.3, 3.4.23.30, 3.4.23.31, 3.4.23.32, 3.4.23.34, 3.4.23.40, 3.4.23.41, 3.4.23.42, 3.4.23.44, 3.4.23.47, 3.4.23.49, 3.4.23.5, 3.4.24.1, 3.4.24.11, 3.4.24.12, 3.4.24.15, 3.4.24.17, 3.4.24.18, 3.4.24.20, 3.4.24.21, 3.4.24.22, 3.4.24.23, 3.4.24.24, 3.4.24.25, 3.4.24.26, 3.4.24.27, 3.4.24.28, 3.4.24.29, 3.4.24.30, 3.4.24.31, 3.4.24.33, 3.4.24.34, 3.4.24.35, 3.4.24.36, 3.4.24.37, 3.4.24.38, 3.4.24.39, 3.4.24.40, 3.4.24.41, 3.4.24.42, 3.4.24.43, 3.4.24.44, 3.4.24.45, 3.4.24.46, 3.4.24.47, 3.4.24.48, 3.4.24.49, 3.4.24.50, 3.4.24.51, 3.4.24.52, 3.4.24.53, 3.4.24.54, 3.4.24.6, 3.4.24.60, 3.4.24.61, 3.4.24.62, 3.4.24.63, 3.4.24.65, 3.4.24.66, 3.4.24.67, 3.4.24.69, 3.4.24.72, 3.4.24.73, 3.4.24.74, 3.4.24.78, 3.4.24.81, 3.4.24.83, 3.4.24.85, 3.4.25.1, 5.3.4.1 | MetaCyc_GI37_1408_MONOMER or MetaCyc_GI37_4854_MONOMER or MetaCyc_GI37_2510_MONOMER or MetaCyc_GI37_1162_MONOMER or MetaCyc_GI37_1645_MONOMER or MetaCyc_GI37_4127_MONOMER or MetaCyc_GI37_4128_MONOMER or MetaCyc_GI37_907_MONOMER or MetaCyc_GI37_1016_MONOMER or MetaCyc_GI37_5869_MONOMER or MetaCyc_GI37_5096_MONOMER or MetaCyc_GI37_5097_MONOMER | -
MNXR61741_i | H2O + protein polypeptide chain <-> an L-amino acid + a peptide | intracellular | 3.4.11.-, 3.4.11.13, 3.4.11.22, 3.4.11.23 | MetaCyc_GI37_1254_MONOMER or MetaCyc_GI37_1255_MONOMER | -
MNXR61739_i | H2O + a peptide <-> an L-amino acid + a peptide | intracellular | 3.4.11.1, 3.4.11.14, 3.4.11.16, 3.4.11.9, 3.4.16.5, 3.4.17.1, 3.4.17.18, 3.4.17.19 | MetaCyc_GI37_3925_MONOMER or MetaCyc_GI37_3926_MONOMER or MetaCyc_GI37_5083_MONOMER or MetaCyc_GI37_5380_MONOMER or MetaCyc_GI37_1254_MONOMER or MetaCyc_GI37_1255_MONOMER or MetaCyc_GI37_4488_MONOMER | -
MNXR61958_i | 5-L-glutamyl amino acid + a peptide <-> a (5-L-glutamyl)-L-peptide + an L-amino acid | intracellular | 2.3.2.2 | MetaCyc_GI37_5335_MONOMER | -
MNXR14790_i: L-Ornithine:2-oxo-acid aminotransferase | L-ornithinium(1+) + a 2-oxocarboxylate <-> L-glutamic 5-semialdehyde zwitterion + an L-amino acid | intracellular | 2.6.1.13 | MetaCyc_GI37_716_MONOMER | -
MNXR61856_i | 2 H(+) + an N-acylated amino acid + a peptide <-> an N-acylated peptide + H2O | intracellular | 3.4.19.1 | MetaCyc_GI37_4077_MONOMER or MetaCyc_GI37_4198_MONOMER | -
MNXR61752_i | dipeptide <-> a peptide | intracellular | 3.4.14.1 | MetaCyc_GI37_4077_MONOMER or MetaCyc_GI37_4198_MONOMER | -
MNXR61807_i | H2O + protein polypeptide chain <-> a peptide | intracellular | 3.4.24.-, 3.4.24.55, 3.4.24.76, 3.4.24.77 | MetaCyc_GI37_1162_MONOMER or MetaCyc_GI37_1645_MONOMER or MetaCyc_GI37_4127_MONOMER or MetaCyc_GI37_4128_MONOMER | -
MNXR61783_i | oligopeptide <-> a peptide | intracellular | 3.4.21.83, 3.4.24.16, 3.4.24.70 | MetaCyc_GI37_1162_MONOMER or MetaCyc_GI37_1645_MONOMER or MetaCyc_GI37_2493_MONOMER or MetaCyc_GI37_4127_MONOMER or MetaCyc_GI37_4128_MONOMER | -
MNXR61786_i | H2O + a peptide with a leader sequence <-> a leader sequence + a peptide | intracellular | 3.4.21.89 | MetaCyc_GI37_5838_MONOMER | -